A KEGG organism pathway
Organism: Deinococcus taeanensis (Prokaryotes > Bacteria > Deinococcota > Deinococcus)
Projected from a reference pathway through KEGG orthologs, so not all of it need apply to this organism.

Reaction sequence 1:
1. ADP => dADP. dADP + Thioredoxin disulfide + H2O <=> Thioredoxin + ADP (R02017, EC 1.17.4.1). Catalysed by ribonucleoside-diphosphate reductase alpha chain: LAJ19_00845, nrdE (LAJ19_05425); ribonucleoside-diphosphate reductase beta chain: LAJ19_05420.
2. dADP <=> dATP. ATP + dADP <=> ADP + dATP (R01137, EC 2.7.4.6). Catalysed by nucleoside-diphosphate kinase: ndk (LAJ19_02585).
3. New starting compound: GDP => dGDP. dGDP + Thioredoxin disulfide + H2O <=> GDP + Thioredoxin (R02019, EC 1.17.4.1). Catalysed by ribonucleoside-diphosphate reductase alpha chain: LAJ19_00845, nrdE; ribonucleoside-diphosphate reductase beta chain: LAJ19_05420.
4. dGDP <=> dGTP. ATP + dGDP <=> ADP + dGTP (R01857, EC 2.7.4.6). Catalysed by nucleoside-diphosphate kinase: ndk.
5. New starting compound: CDP => dCDP. dCDP + Thioredoxin disulfide + H2O <=> Thioredoxin + CDP (R02024, EC 1.17.4.1). Catalysed by ribonucleoside-diphosphate reductase alpha chain: LAJ19_00845, nrdE; ribonucleoside-diphosphate reductase beta chain: LAJ19_05420.
6. dCDP <=> dCTP. ATP + dCDP <=> ADP + dCTP (R02326, EC 2.7.4.6). Catalysed by nucleoside-diphosphate kinase: ndk.
7. New starting compound: UDP <=> dUDP. dUDP + Thioredoxin disulfide + H2O <=> Thioredoxin + UDP (R02018, EC 1.17.4.1). Catalysed by ribonucleoside-diphosphate reductase alpha chain: LAJ19_00845, nrdE; ribonucleoside-diphosphate reductase beta chain: LAJ19_05420.
8. dUDP <=> dUTP. ATP + dUDP <=> ADP + dUTP (R02331, EC 2.7.4.6). Catalysed by nucleoside-diphosphate kinase: ndk.

Reaction sequence 2:
1. IMP => Xanthosine 5'-phosphate. IMP + NAD+ + H2O <=> Xanthosine 5'-phosphate + NADH + H+ (R01130, EC 1.1.1.205). Catalysed by IMP dehydrogenase: guaB (LAJ19_02860).
2. Xanthosine 5'-phosphate => GMP. ATP + Xanthosine 5'-phosphate + Ammonia <=> AMP + Diphosphate + GMP (R01230, EC 6.3.5.2). Catalysed by GMP synthase (glutamine-hydrolysing): guaA (LAJ19_09340). Alternatively: ATP + Xanthosine 5'-phosphate + L-Glutamine + H2O <=> AMP + Diphosphate + GMP + L-Glutamate (R01231, EC 6.3.5.2). Catalysed by GMP synthase (glutamine-hydrolysing): guaA.
3. GMP <=> GDP. ATP + GMP <=> ADP + GDP (R00332, EC 2.7.4.8). Catalysed by guanylate kinase: gmk (LAJ19_12270).
4. GDP <=> GTP. ATP + GDP <=> ADP + GTP (R00330, EC 2.7.4.6). Catalysed by nucleoside-diphosphate kinase: ndk.

Reaction sequence 3:
1. UMP <=> UDP. ATP + UMP <=> ADP + UDP (R00158, EC 2.7.4.22). Catalysed by uridylate kinase: pyrH (LAJ19_07800).
2. UDP <=> UTP. ATP + UDP <=> ADP + UTP (R00156, EC 2.7.4.6). Catalysed by nucleoside-diphosphate kinase: ndk.
3. UTP => CTP. ATP + UTP + Ammonia <=> ADP + Orthophosphate + CTP (R00571, EC 6.3.4.2). Catalysed by CTP synthase: LAJ19_03085. Alternatively: ATP + UTP + L-Glutamine + H2O <=> ADP + Orthophosphate + CTP + L-Glutamate (R00573, EC 6.3.4.2). Catalysed by CTP synthase: LAJ19_03085.
4. CTP <=> CDP. ATP + CDP <=> ADP + CTP (R00570, EC 2.7.4.6). Catalysed by nucleoside-diphosphate kinase: ndk.

Reaction sequence 4 (genes listed for only part of it):
1. AMP => IMP. Reaction R00181. No gene is listed for this step.
2. IMP => Inosine. IMP + H2O <=> Inosine + Orthophosphate (R01126, EC 3.1.3.5). Catalysed by 5'-nucleotidase: LAJ19_09035, LAJ19_09135; 5'/3'-nucleotidase: surE (LAJ19_12875).
3. From the substrate of step 1: AMP => Adenosine. AMP + H2O <=> Adenosine + Orthophosphate (R00183, EC 3.1.3.5). Catalysed by 5'-nucleotidase: LAJ19_09035, LAJ19_09135; 5'/3'-nucleotidase: surE.
4. Adenosine => Inosine. Adenosine + H2O <=> Inosine + Ammonia (R01560, EC 3.5.4.4). Catalysed by purine-nucleoside/S-methyl-5'-thioadenosine phosphorylase / adenosine deaminase: pgeF (LAJ19_13775).
5. Inosine <=> Hypoxanthine. Inosine + Orthophosphate <=> Hypoxanthine + alpha-D-Ribose 1-phosphate (R01863, EC 2.4.2.1). Catalysed by purine-nucleoside phosphorylase: LAJ19_03400, deoD (LAJ19_07250); purine-nucleoside/S-methyl-5'-thioadenosine phosphorylase / adenosine deaminase: pgeF.
6. Hypoxanthine => Xanthine. Hypoxanthine + NAD+ + H2O <=> Xanthine + NADH + H+ (R01768, EC 1.17.1.4). Catalysed by xanthine dehydrogenase small subunit: LAJ19_18830; xanthine dehydrogenase large subunit: xdhB (LAJ19_18825).
7. Xanthine => Urate. Xanthine + NAD+ + H2O <=> Urate + NADH + H+ (R02103, EC 1.17.1.4). Catalysed by xanthine dehydrogenase small subunit: LAJ19_18830; xanthine dehydrogenase large subunit: xdhB.

Reaction sequence 5:
1. IMP => N6-(1,2-Dicarboxyethyl)-AMP. GTP + IMP + L-Aspartate <=> GDP + Orthophosphate + N6-(1,2-Dicarboxyethyl)-AMP (R01135, EC 6.3.4.4). Catalysed by adenylosuccinate synthase: LAJ19_02050.
2. N6-(1,2-Dicarboxyethyl)-AMP => AMP. N6-(1,2-Dicarboxyethyl)-AMP <=> Fumarate + AMP (R01083, EC 4.3.2.2). Catalysed by adenylosuccinate lyase: purB (LAJ19_05985).
3. AMP <=> ADP. ATP + AMP <=> 2 ADP (R00127, EC 2.7.4.3). Catalysed by adenylate kinase: LAJ19_02500.
4. ADP <=> ATP. ATP + NDP <=> ADP + Nucleoside triphosphate (R00331, EC 2.7.4.6). Catalysed by nucleoside-diphosphate kinase: ndk.

Reaction sequence 6:
1. GMP => Guanosine. GMP + H2O <=> Guanosine + Orthophosphate (R01227, EC 3.1.3.5). Catalysed by 5'-nucleotidase: LAJ19_09035, LAJ19_09135; 5'/3'-nucleotidase: surE.
2. Guanosine <=> Guanine. Guanosine + Orthophosphate <=> Guanine + alpha-D-Ribose 1-phosphate (R02147, EC 2.4.2.1). Catalysed by purine-nucleoside phosphorylase: LAJ19_03400, deoD; purine-nucleoside/S-methyl-5'-thioadenosine phosphorylase / adenosine deaminase: pgeF.
3. Guanine => Xanthine. Guanine + H2O <=> Xanthine + Ammonia (R01676, EC 3.5.4.3). Catalysed by guanine deaminase: guaD (LAJ19_18810).
4. Xanthine => Urate. Reaction R02103 (LAJ19_18830, xdhB), as in step 7 of reaction sequence 4.

Reaction sequence 7 (genes listed for only part of it):
1. UDP <=> dUDP. Reaction R02018 (LAJ19_00845, nrdE, LAJ19_05420), as in step 7 of reaction sequence 1.
2. dUDP <=> dUTP. Reaction R02331 (ndk), as in step 8 of reaction sequence 1.
3. dUTP => dUMP. Reaction R02100. No gene is listed for this step.
4. dUMP => dTMP. dUMP + 5,10-Methylenetetrahydrofolate <=> Dihydrofolate + dTMP (R02101, EC 2.1.1.45). Catalysed by thymidylate synthase: LAJ19_13005.
5. dTMP => dTDP. ATP + dTMP <=> ADP + dTDP (R02094, EC 2.7.4.9). Catalysed by dTMP kinase: tmk (LAJ19_08320).
6. dTDP <=> dTTP. ATP + dTDP <=> ADP + dTTP (R02093, EC 2.7.4.6). Catalysed by nucleoside-diphosphate kinase: ndk.

Further reactions:
- Adenine => Hypoxanthine. Adenine + H2O <=> Hypoxanthine + Ammonia (R01244, EC 3.5.4.2). Catalysed by adenine deaminase: LAJ19_10550.
- Hypoxanthine => IMP. IMP + Diphosphate <=> Hypoxanthine + 5-Phospho-alpha-D-ribose 1-diphosphate (R01132, EC 2.4.2.8). Catalysed by hypoxanthine phosphoribosyltransferase: hpt (LAJ19_07470).
- dGTP => Deoxyguanosine. dGTP + H2O <=> Deoxyguanosine + Triphosphate (R01856, EC 3.1.5.1). Catalysed by dGTPase: dgt (LAJ19_09270).
- dGMP => Deoxyguanosine. dGMP + H2O <=> Deoxyguanosine + Orthophosphate (R01968, EC 3.1.3.5). Catalysed by 5'-nucleotidase: LAJ19_09035, LAJ19_09135; 5'/3'-nucleotidase: surE.
- Deoxyguanosine <=> Guanine. Deoxyguanosine + Orthophosphate <=> Guanine + 2-Deoxy-D-ribose 1-phosphate (R01969, EC 2.4.2.1). Catalysed by purine-nucleoside phosphorylase: LAJ19_03400, deoD.
- Guanine => GMP. GMP + Diphosphate <=> Guanine + 5-Phospho-alpha-D-ribose 1-diphosphate (R01229, EC 2.4.2.22, 2.4.2.8). Catalysed by hypoxanthine phosphoribosyltransferase: hpt; xanthine phosphoribosyltransferase: xpt (LAJ19_10350).
- dGMP <=> dGDP. ATP + dGMP <=> ADP + dGDP (R02090, EC 2.7.4.8). Catalysed by guanylate kinase: gmk.
- Uracil => UMP. UMP + Diphosphate <=> Uracil + 5-Phospho-alpha-D-ribose 1-diphosphate (R00966, EC 2.4.2.9). Catalysed by uracil phosphoribosyltransferase: upp (LAJ19_05345); pyrimidine operon attenuation protein / uracil phosphoribosyltransferase: pyrR (LAJ19_02090).
- UMP => Uridine. UMP + H2O <=> Uridine + Orthophosphate (R00963, EC 3.1.3.5). Catalysed by 5'-nucleotidase: LAJ19_09035, LAJ19_09135; 5'/3'-nucleotidase: surE.
- Uridine => UMP. ATP + Uridine <=> ADP + UMP (R00964, EC 2.7.1.48). Catalysed by uridine kinase: LAJ19_01500, udk (LAJ19_13180).
- Uridine => UMP. GTP + Uridine <=> GDP + UMP (R00968, EC 2.7.1.48). Catalysed by uridine kinase: LAJ19_01500, udk.
- Uridine <=> Uracil. Uridine + Orthophosphate <=> Uracil + alpha-D-Ribose 1-phosphate (R01876, EC 2.4.2.2). Catalysed by pyrimidine-nucleoside phosphorylase: LAJ19_13795.
- CMP => Cytidine. CMP + H2O <=> Cytidine + Orthophosphate (R00511, EC 3.1.3.5). Catalysed by 5'-nucleotidase: LAJ19_09035, LAJ19_09135; 5'/3'-nucleotidase: surE.
- Cytidine => CMP. ATP + Cytidine <=> ADP + CMP (R00513, EC 2.7.1.48). Catalysed by uridine kinase: LAJ19_01500, udk.
- CMP <=> CDP. ATP + CMP <=> ADP + CDP (R00512, EC 2.7.4.25). Catalysed by CMP/dCMP kinase: cmk (LAJ19_11770).
- Cytidine => CMP. GTP + Cytidine <=> GDP + CMP (R00517, EC 2.7.1.48). Catalysed by uridine kinase: LAJ19_01500, udk.
- Cytidine => Uridine. Cytidine + H2O <=> Uridine + Ammonia (R01878, EC 3.5.4.5). Catalysed by cytidine deaminase: cdd (LAJ19_06975).
- Cytidine <=> Cytosine. Cytidine + Orthophosphate <=> Cytosine + alpha-D-Ribose 1-phosphate (R02296, EC 2.4.2.2). Catalysed by pyrimidine-nucleoside phosphorylase: LAJ19_13795.
- dCMP => dUMP. dCMP + H2O <=> dUMP + Ammonia (R01663, EC 3.5.4.12). Catalysed by dCMP deaminase: LAJ19_13000.
- dUMP => dUDP. ATP + dUMP <=> ADP + dUDP (R02098, EC 2.7.4.9). Catalysed by dTMP kinase: tmk.
- dUMP => Deoxyuridine. dUMP + H2O <=> Deoxyuridine + Orthophosphate (R02102, EC 3.1.3.5). Catalysed by 5'-nucleotidase: LAJ19_09035, LAJ19_09135; 5'/3'-nucleotidase: surE.
- Deoxyuridine => dUMP. ATP + Deoxyuridine <=> ADP + dUMP (R02099, EC 2.7.1.21). Catalysed by thymidine kinase: LAJ19_04380.
- dCMP => Deoxycytidine. dCMP + H2O <=> Deoxycytidine + Orthophosphate (R01664, EC 3.1.3.5). Catalysed by 5'-nucleotidase: LAJ19_09035, LAJ19_09135; 5'/3'-nucleotidase: surE.
- dCMP <=> dCDP. ATP + dCMP <=> ADP + dCDP (R01665, EC 2.7.4.25). Catalysed by CMP/dCMP kinase: cmk.
- Deoxycytidine => Deoxyuridine. Deoxycytidine + H2O <=> Deoxyuridine + Ammonia (R02485, EC 3.5.4.5). Catalysed by cytidine deaminase: cdd.
- dCTP => dUTP. dCTP + H2O <=> dUTP + Ammonia (R02325, EC 3.5.4.13). Catalysed by dCTP deaminase: dcd (LAJ19_09800).
- dTMP => Thymidine. dTMP + H2O <=> Thymidine + Orthophosphate (R01569, EC 3.1.3.5). Catalysed by 5'-nucleotidase: LAJ19_09035, LAJ19_09135; 5'/3'-nucleotidase: surE.
- Thymidine => dTMP. ATP + Thymidine <=> ADP + dTMP (R01567, EC 2.7.1.21). Catalysed by thymidine kinase: LAJ19_04380.
- Thymidine <=> Thymine. Thymidine + Orthophosphate <=> Thymine + 2-Deoxy-D-ribose 1-phosphate (R01570, EC 2.4.2.2). Catalysed by pyrimidine-nucleoside phosphorylase: LAJ19_13795.
- dTTP => dTMP. dTTP + H2O <=> dTMP + Diphosphate (R11323, EC 3.6.1.-). Catalysed by nucleoside triphosphate pyrophosphatase: LAJ19_04910.
- Adenosine <=> Adenine. Adenosine + Orthophosphate <=> Adenine + alpha-D-Ribose 1-phosphate (R01561, EC 2.4.2.1). Catalysed by purine-nucleoside phosphorylase: LAJ19_03400, deoD; purine-nucleoside/S-methyl-5'-thioadenosine phosphorylase / adenosine deaminase: pgeF.
- Xanthine => Xanthosine 5'-phosphate. Xanthosine 5'-phosphate + Diphosphate <=> Xanthine + 5-Phospho-alpha-D-ribose 1-diphosphate (R02142, EC 2.4.2.22, 2.4.2.8). Catalysed by hypoxanthine phosphoribosyltransferase: hpt; xanthine phosphoribosyltransferase: xpt.
- Xanthosine 5'-phosphate => Xanthosine. Xanthosine 5'-phosphate + H2O <=> Xanthosine + Orthophosphate (R02719, EC 3.1.3.5). Catalysed by 5'-nucleotidase: LAJ19_09035, LAJ19_09135; 5'/3'-nucleotidase: surE.
- Xanthosine <=> Xanthine. Xanthosine + Orthophosphate <=> Xanthine + alpha-D-Ribose 1-phosphate (R02297, EC 2.4.2.1). Catalysed by purine-nucleoside phosphorylase: LAJ19_03400, deoD.
- UTP => UMP. UTP + H2O <=> UMP + Diphosphate (R00662, EC 3.6.1.-). Catalysed by nucleoside triphosphate pyrophosphatase: LAJ19_04910.
- CTP => CMP. CTP + H2O <=> CMP + Diphosphate (R00515, EC 3.6.1.-). Catalysed by nucleoside triphosphate pyrophosphatase: LAJ19_04910.
- XTP => Xanthosine 5'-phosphate. XTP + H2O <=> Xanthosine 5'-phosphate + Diphosphate (R02720, EC 3.6.1.66). Catalysed by XTP/dITP diphosphohydrolase: rdgB (LAJ19_02140).
- dIDP <=> dITP. ATP + dIDP <=> ADP + dITP (R03530, EC 2.7.4.6). Catalysed by nucleoside-diphosphate kinase: ndk.
- dITP => 2'-Deoxyinosine 5'-phosphate. dITP + H2O <=> 2'-Deoxyinosine 5'-phosphate + Diphosphate (R03531, EC 3.6.1.66). Catalysed by XTP/dITP diphosphohydrolase: rdgB.
- 2'-Deoxyinosine 5'-phosphate => Deoxyinosine. 2'-Deoxyinosine 5'-phosphate + H2O <=> Deoxyinosine + Orthophosphate (R12958, EC 3.1.3.5). Catalysed by 5'-nucleotidase: LAJ19_09035, LAJ19_09135; 5'/3'-nucleotidase: surE.
- Deoxyinosine <=> Hypoxanthine. Deoxyinosine + Orthophosphate <=> Hypoxanthine + 2-Deoxy-D-ribose 1-phosphate (R02748, EC 2.4.2.1). Catalysed by purine-nucleoside phosphorylase: LAJ19_03400, deoD.
- XTP => XDP. XTP + H2O <=> XDP + Orthophosphate (R12589, EC 3.6.1.73). Catalysed by inosine/xanthosine triphosphatase: yjjX (LAJ19_05130).
- ITP => IDP. ITP + H2O <=> IDP + Orthophosphate (R00719, EC 3.6.1.73). Catalysed by inosine/xanthosine triphosphatase: yjjX.
- IDP <=> ITP. ATP + IDP <=> ADP + ITP (R00722, EC 2.7.4.6). Catalysed by nucleoside-diphosphate kinase: ndk.
- dAMP <=> dADP. ATP + dAMP <=> ADP + dADP (R01547, EC 2.7.4.3). Catalysed by adenylate kinase: LAJ19_02500.
- dAMP => Deoxyadenosine. dAMP + H2O <=> Deoxyadenosine + Orthophosphate (R02088, EC 3.1.3.5). Catalysed by 5'-nucleotidase: LAJ19_09035, LAJ19_09135; 5'/3'-nucleotidase: surE.
- Deoxyadenosine <=> Adenine. Deoxyadenosine + Orthophosphate <=> Adenine + 2-Deoxy-D-ribose 1-phosphate (R02557, EC 2.4.2.1). Catalysed by purine-nucleoside phosphorylase: LAJ19_03400, deoD.

The pathway described above: Nucleotide metabolism - Deinococcus taeanensis
KEGG pathway dtae01232
Class: Pathway map

Modules complete in this genome:
- Adenine ribonucleotide biosynthesis, IMP => ADP,ATP (M00049)
- Guanine ribonucleotide biosynthesis, IMP => GDP,GTP (M00050)
- Pyrimidine ribonucleotide biosynthesis, UMP => UDP/UTP,CDP/CTP (M00052)
- Deoxyribonucleotide biosynthesis, ADP/GDP/CDP/UDP => dATP/dGTP/dCTP/dUTP (M00053)
- Guanine ribonucleotide degradation, GMP => Urate (M00959)
- Adenine ribonucleotide degradation, AMP => Urate (M00958)
